One subsystem of SRR9222326.asm1 (Gibbons-Lab/2021_microbiome_course_data), a genome-scale metabolic model of an organism or community that the file does not name: 4 reactions and 6 genes.
The model file names no subsystems; reactions are grouped by the subsystem or pathway that their identifiers have in BiGG, VMH, KEGG or MetaCyc, so a group may be only a fragment of its pathway.

1. Acyl CoA dehydrogenase  decanoyl CoA, EC 1.3.99.3
   Decanoyl CoA + NAD+ <-> Trans-Dec-2-enoyl-CoA + H+ + NADH  (cytosol)
   Genes: k141_172_33

2. Acyl CoA dehydrogenase  dodecanoyl CoA
   Dodecanoyl CoA n C120CoA + NAD+ <-> H+ + NADH + Trans Dodec 2 enoyl CoA  (cytosol)
   Genes: k141_172_33

3. Acyl-CoA dehydrogenase (hexadecanoyl-CoA)
   NAD+ + Palmitoyl-CoA (n-C16:0CoA) <-> H+ + Trans-Hexadec-2-enoyl-CoA + NADH  (cytosol)
   Genes: k141_172_33

4. B-ketoacyl synthetase (n-C14:0), EC 2.3.1.41
   Acetyl-CoA + 17 H+ + 6 Malonyl CoA + 12 NADPH -> 6 CO2 + 7 CoA + 5 H2O + 12 NADP+ + Tetradecanoate (n-C14:0)  (cytosol)
   Genes: (k141_124_27 and k141_160_112 and k141_68_4 and k141_90_29) or (k141_124_27 and k141_160_112 and k141_37_50 and k141_68_4 and k141_90_29)

Genes: k141_172_33, k141_124_27, k141_160_112, k141_68_4, k141_90_29, k141_37_50

Subsystem: Lipids